Fatty Acid Degradation in an organism or community that the file does not name
Subsystem of SRR9219961.asm1 (Gibbons-Lab/2021_microbiome_course_data), a genome-scale metabolic model of an organism or community that the file does not name. It holds 4 reactions and 2 genes.
The model file names no subsystems; reactions are grouped by the subsystem or pathway that their identifiers have in BiGG, VMH, KEGG or MetaCyc, so a group may be only a fragment of its pathway.

- H+ + Trans-Hex-2-enoyl-CoA + NADH ⇌ Hexanoyl-CoA (n-C6:0CoA) + NAD+ in the cytosol. Acyl-CoA dehydrogenase (hexanoyl-CoA) (EC 1.3.1.44), no gene assigned.
- ATP + CoA + Tetradecanoate (n-C14:0) → AMP + Diphosphate + Tetradecanoyl-CoA (n-C14:0CoA) in the cytosol. Fatty acid  CoA ligase  tetradecanoate, encoded by k141_169_54 or k141_72_5.
- NAD+ + Tetradecanoyl-CoA (n-C14:0CoA) ⇌ H+ + NADH + Trans-Tetradec-2-enoyl-CoA in the cytosol. Acyl-CoA dehydrogenase (tetradecanoyl-CoA) (EC 1.3.99.3), no gene assigned.
- (R)-3-Hydroxybutyryl-CoA + H2O → (R)-3-Hydroxybutanoate + CoA + H+ in the cytosol. R hydroxy acyl CoA thioesterase  C40, no gene assigned.

Genes: k141_169_54, k141_72_5